Betalain biosynthesis in Streptomyces griseus subsp. griseus (strain JCM 4626 / NBRC 13350)
Subsystem of Path2Models BMID000000140768, a genome-scale metabolic model of Streptomyces griseus subsp. griseus (strain JCM 4626 / NBRC 13350). It holds 2 reactions and 2 genes.
The model assigns no subsystems; reactions are grouped by the KEGG pathway of their KEGG reaction, so a group may be only a fragment of its pathway. Arrows are two-way because the pipeline did not curate directions.

1. 1,2-Benzenediol:oxygen oxidoreductase, EC 1.10.3.1, 1.14.18.1
   dioxygen + 2 L-tyrosine zwitterion <-> 2 L-dopa zwitterion  (intracellular)
   Genes: SGR_2447 or SGR_527

2. L-Tyrosine,L-dopa:oxygen oxidoreductase, EC 1.10.3.1, 1.14.18.1
   L-dopa zwitterion + dioxygen + L-tyrosine zwitterion <-> L-dopaquinone zwitterion + H2O + L-dopa zwitterion  (intracellular)
   Genes: SGR_2447 or SGR_527